One subsystem of output_orthofinder_from_UTI89 (PaulineGHG/aucomana), a genome-scale metabolic model of an organism or community that the file does not name: 7 reactions and 20 genes.

- (S)-dihydroorotate + H2O <-> H+ + N-carbamoyl-L-aspartate in the cytosol. dihydroorotase, encoded by ECIAI1_1097.
- L-aspartate + carbamoyl phosphate <-> H+ + phosphate + N-carbamoyl-L-aspartate in the cytosol. of aspartatetranscarbamylase, catalytic subunit and aspartate-carbamoyltransferase, encoded by (ECIAI1_4476) or (ECIAI1_4477) or (ECIAI1_0034).
- L-glutamine + H2O -> L-glutamate + ammonium in the cytosol. hypothetical oxidoreductase YeiT, encoded by (ECIAI1_2559) or (ECIAI1_3360) or (ECIAI1_0034) or (ECIAI1_0651) or (ECIAI1_2095) or (ECIAI1_1536) or (ECIAI1_0488) or (ECIAI1_2093) or (ECIAI1_2223) or (ECIAI1_2516) or (ECIAI1_3006) or (ECIAI1_0033) or (ECIAI1_3361) or (ECIAI1_2888).
- orotidine 5'-phosphate + diphosphate <-> 5-phospho-α-D-ribose 1-diphosphate + orotate in the cytosol. orotate phosphoribosyltransferase, encoded by ECIAI1_3813.
- H+ + orotidine 5'-phosphate -> CO2 + UMP in the cytosol. orotidine-5'-phosphate decarboxylase, encoded by ECIAI1_1304.
- 2 ATP + hydrogencarbonate + ammonium -> 2 ADP + phosphate + carbamoyl phosphate + 2 H+ in the cytosol. carbamoyl-phosphate synthase, encoded by (ECIAI1_0033) or (ECIAI1_0034).
- fumarate + (S)-dihydroorotate -> orotate + succinate in the cytosol. dihydroorotate dehydrogenase, encoded by ECIAI1_0986.

Genes: ECIAI1_4476, ECIAI1_4477, ECIAI1_0034, ECIAI1_1097, ECIAI1_2559, ECIAI1_3360, ECIAI1_0651, ECIAI1_2095, ECIAI1_1536, ECIAI1_0488, ECIAI1_2093, ECIAI1_2223, ECIAI1_2516, ECIAI1_3006, ECIAI1_0033, ECIAI1_3361, ECIAI1_2888, ECIAI1_3813, ECIAI1_1304, ECIAI1_0986

Subsystem: UMP biosynthesis II